1952283.0 (lanl/friendlyNets): Streptomycin biosynthesis
Organism: Ruminococcaceae bacterium UBA1417
3 reactions and 5 genes.
The model file names no subsystems; reactions are grouped by the subsystem or pathway that their identifiers have in BiGG, VMH, KEGG or MetaCyc, so a group may be only a fragment of its pathway.

1. dTDP-4-dehydro-6-deoxy-D-glucose 3,5-epimerase (rxn02000_c0), EC 5.1.3.13
   dTDP-4-oxo-6-deoxy-D-glucose ⇌ dTDP-4-oxo-L-rhamnose  (cytosol)
   Genes: MCX7658855.1

2. myo-Inositol:NAD+ 2-oxidoreductase (rxn00879_c0), EC 1.1.1.18
   L-Inositol + NAD ⇌ 2-Inosose + NADH + H+  (cytosol)
   Genes: MCX7658291.1 or MCX7657059.1

3. dTTP:alpha-D-glucose-1-phosphate thymidylyltransferase (rxn01675_c0), EC 2.7.7.24
   Glucose-1-phosphate + TTP → dTDPglucose + PPi  (cytosol)
   Genes: MCX7658856.1 or MCX7658699.1